Aminosugar metabolism in an organism or community that the file does not name
Subsystem of iCTH665 (maranasgroup/iCTH669), a genome-scale metabolic model of an organism or community that the file does not name. It holds 4 reactions and 9 genes.
The model file names no subsystems; reactions are grouped by the subsystem or pathway that their identifiers have in BiGG, VMH, KEGG or MetaCyc, so a group may be only a fragment of its pathway.

- H2O_c + UDP N acetylglucosamine c → N Acetyl D mannosamine c + UDP_c + H plus c in the cytosol. UDP-N-acetyl-D-glucosamine 2-epimerase (Hydrolysis) (EC 5.1.3.14, 3.2.1.183), encoded by GenBank_UDP__N__acetyl__D__glucosamine_2__epimerase,_UDP__hydrolysing_Clo1313_0229 or GenBank_UDP__N__acetylglucosamine_2__epimerase_Clo1313_0188.
- N Acetylmannosamine 6 phosphate c + H2O_c + H plus c + Phosphoenolpyruvate_c → N Acetylneuraminate 9 phosphate c + Phosphate_c in the cytosol. N-Acetylneuraminate 9-phosphate pyruvate-lyase (pyruvate-phosphorylating) (EC 2.5.1.56, 2.5.1.57), encoded by GenBank_pseudaminic_acid_synthase_Clo1313_2902 or GenBank_N__acetylneuraminate_synthase_Clo1313_0230.
- UDP N acetylglucosamine c → UDP N acetyl D galactosamine c in the cytosol. UDP-N-acetylglucosamine 4-epimerase (EC 5.1.3.2, 5.1.3.7), encoded by GenBank_NAD__dependent_epimerase/dehydratase_Clo1313_2893 or GenBank_NAD__dependent_epimerase/dehydratase_Clo1313_0234 or GenBank_UDP__glucose_4__epimerase_Clo1313_2047 or GenBank_NAD__dependent_epimerase/dehydratase_Clo1313_0144.
- Neu5Ac_c + CTP_c → CMP N acetylneuraminate c + PPi_c in the cytosol. CTP:N-acylneuraminate cytidylyltransferase (EC 2.7.7.43), encoded by GenBank_acylneuraminate_cytidylyltransferase_Clo1313_0228.